iOR363 (SystemsBioinformatics/ecmtool): Alanine and Aspartate Metabolism
Organism: an organism or community that the file does not name
7 reactions and 12 genes.
The model file names no subsystems; reactions are grouped by the subsystem or pathway that their identifiers have in BiGG, VMH, KEGG or MetaCyc, so a group may be only a fragment of its pathway.

reaction | equation | compartment | EC | gene rule | PMID
Aspartate racemase | asp-D <=> asp-L | cytoplasm | 5.1.1.13 | RHE_CH02763 | -
L-aspartase | asp-L <=> fum + nh4 | cytoplasm | 4.3.1.1 | RHE_PE00351 | -
asparagine synthase (glutamine-hydrolysing) | asp-L + atp + gln-L + h2o <=> amp + asn-L + glu-L + h + ppi | cytoplasm | 6.3.5.4 | RHE_CH00758 | -
aspartate transaminase | akg + asp-L <=> glu-L + oaa | cytoplasm | 2.6.1.1 | RHE_PC00186 or RHE_CH00568 or RHE_CH01873 or RHE_CH02998 or RHE_PF00273 | -
alanine racemase | ala-L <=> ala-D | cytoplasm | 5.1.1.1 | RHE_PF00437 or RHE_CH01432 | -
aspartate-semialdehyde dehydrogenase, irreversible | 4pasp + h + nadph => aspsa + nadp + pi | cytoplasm | - | RHE_CH04100 | -
L-alanine dehydrogenase | ala-L + h2o + nad <=> h + nadh + nh4 + pyr | cytoplasm | - | RHE_CH01770 | -

Genes: RHE_CH02763, RHE_PE00351, RHE_CH00758, RHE_PF00437, RHE_CH01432, RHE_PC00186, RHE_CH00568, RHE_CH01873, RHE_CH02998, RHE_PF00273, RHE_CH04100, RHE_CH01770